One subsystem of NT5014 (franciscozorrilla/melanie_screen_GEMs), a genome-scale metabolic model of an organism or community that the file does not name: 4 reactions and 2 genes.
The model file names no subsystems; reactions are grouped by the subsystem or pathway that their identifiers have in BiGG, VMH, KEGG or MetaCyc, so a group may be only a fragment of its pathway.

reaction | equation | compartment | EC | gene rule | PMID
4 hydroxyphenylacetate 3 monooxygenase FADH2 | FADH2 + O2 + 4-Hydroxyphenylacetate → FAD + H2O + 3-4-Dihydroxyphenylacetate | cytosol | 1.14.14.9 | NZ_DS499577_1_473 | -
3 4 dihydroxyphenylacetate 2 3 dioxygenase | O2 + 3-4-Dihydroxyphenylacetate → H+ + 2-Hydroxy-5-carboxymethylmuconate-Semialdehyde | cytosol | 1.13.11.15 | - | -
5 carboxymethyl 2 hydroxymuconate delta isomerase | 5-Carboxymethyl-2-hydroxymuconate → 5-Carboxy-2-oxohept-3-enedioate | cytosol | 5.3.3.10 | - | -
5 carboxy 2 oxohept 3 enedioate decarboxylation | H+ + 5-Carboxy-2-oxohept-3-enedioate → CO2 + 2-Hydroxyhepta-2-4-dienedioate | cytosol | - | NZ_DS499579_1_414 | -

Subsystem: 4 hydroxyphenylacetate catabolism